ppGpp biosynthesis in an organism or community that the file does not name
Subsystem of Rectum.out.p_ctg.gfa.seq.fa.len.circular.fa.090 (ParkinsonLab/ChickenGIT_modeling), a genome-scale metabolic model of an organism or community that the file does not name. It holds 3 reactions and 1 gene.

- ATP + GTP -> 2 H+ + AMP + Guanosine 5'-triphosphate,3'-diphosphate in the cytosol. ATP:GTP 3'-diphosphotransferase (EC 2.7.6.5), encoded by Rectum_out_p_ctg_gfa_seq_fa_len_circular_783345_785456.
- ATP + GDP -> 2 H+ + AMP + Guanosine 3',5'-bis(diphosphate) in the cytosol. GDP diphosphokinase (EC 2.7.6.5), encoded by Rectum_out_p_ctg_gfa_seq_fa_len_circular_783345_785456.
- H2O + Guanosine 3',5'-bis(diphosphate) -> PPi + GDP in the cytosol. guanosine-3',5'-bis(diphosphate) 3'-diphosphohydrolase (EC 3.1.7.2), encoded by Rectum_out_p_ctg_gfa_seq_fa_len_circular_783345_785456.